MGYG000311580.gff (ParkinsonLab/ChickenGIT_modeling): TCA cycle I (prokaryotic)
Organism: an organism or community that the file does not name
14 reactions and 2 genes.

- Citrate <-> Isocitrate in the cytosol. citrate hydroxymutase (EC 4.2.1.3, 4.2.1.4), encoded by MGYG000311580_3_89347_91452.
- NADP + Isocitrate -> CO2 + NADPH + 2-Oxoglutarate in the cytosol. Isocitrate:NADP+ oxidoreductase (decarboxylating) (EC 1.1.1.42), encoded by MGYG000311580_21_36396_37592.
- NADP + Isocitrate <-> H+ + NADPH + Oxalosuccinate in the cytosol. Isocitrate:NADP+ oxidoreductase (decarboxylating) (EC 1.1.1.42), encoded by MGYG000311580_21_36396_37592.
- H+ + Oxalosuccinate -> CO2 + 2-Oxoglutarate in the cytosol. oxalosuccinate carboxy-lyase (2-oxoglutarate-forming) (EC 1.1.1.42), encoded by MGYG000311580_21_36396_37592.
- NADP + D-threo-Isocitric acid <-> H+ + NADPH + Oxalosuccinate in the cytosol. Isocitrate:NADP+ oxidoreductase (EC 1.1.1.42), encoded by MGYG000311580_21_36396_37592.
- NADP + D-erythro-Isocitric acid <-> H+ + NADPH + Oxalosuccinate in the cytosol. Isocitrate:NADP+ oxidoreductase (EC 1.1.1.42), encoded by MGYG000311580_21_36396_37592.
- Isocitrate <-> H2O + cis-Aconitate in the cytosol. isocitrate hydro-lyase (cis-aconitate-forming) (EC 4.2.1.3, 4.2.1.4), encoded by MGYG000311580_3_89347_91452.
- Citrate <-> H2O + cis-Aconitate in the cytosol. citrate hydro-lyase (cis-aconitate-forming) (EC 4.2.1.3, 4.2.1.4), encoded by MGYG000311580_3_89347_91452.
- D-threo-Isocitric acid <-> H2O + cis-Aconitate in the cytosol. isocitrate hydro-lyase (cis-aconitate-forming) (EC 4.2.1.3, 4.2.1.4), encoded by MGYG000311580_3_89347_91452.
- D-erythro-Isocitric acid <-> H2O + cis-Aconitate in the cytosol. isocitrate hydro-lyase (cis-aconitate-forming) (EC 4.2.1.3, 4.2.1.4), encoded by MGYG000311580_3_89347_91452.
- Citrate <-> D-threo-Isocitric acid in the cytosol. citrate hydroxymutase (EC 4.2.1.3, 4.2.1.4), encoded by MGYG000311580_3_89347_91452.
- NADP + D-threo-Isocitric acid -> CO2 + NADPH + 2-Oxoglutarate in the cytosol. Isocitrate:NADP+ oxidoreductase (decarboxylating) (EC 1.1.1.42), encoded by MGYG000311580_21_36396_37592.
- Citrate <-> D-erythro-Isocitric acid in the cytosol. citrate hydroxymutase (EC 4.2.1.3, 4.2.1.4), encoded by MGYG000311580_3_89347_91452.
- NADP + D-erythro-Isocitric acid -> CO2 + NADPH + 2-Oxoglutarate in the cytosol. Isocitrate:NADP+ oxidoreductase (decarboxylating) (EC 1.1.1.42), encoded by MGYG000311580_21_36396_37592.

Genes: MGYG000311580_21_36396_37592, MGYG000311580_3_89347_91452